SRR9275512.asm1 (Gibbons-Lab/2021_microbiome_course_data): Purine and Pyrimidine Biosynthesis
Organism: an organism or community that the file does not name
28 reactions and 31 genes.
The model file names no subsystems; reactions are grouped by the subsystem or pathway that their identifiers have in BiGG, VMH, KEGG or MetaCyc, so a group may be only a fragment of its pathway.

reaction | equation | compartment | EC | gene rule | PMID
Adenylosuccinate synthase | L-Aspartate + GTP + IMP -> N6-(1,2-Dicarboxyethyl)-AMP + GDP + 2 H+ + Phosphate | cytosol | 6.3.4.4 | k141_0_74 | -
Adenylsuccinate lyase | N6-(1,2-Dicarboxyethyl)-AMP <-> AMP + Fumarate | cytosol | 4.3.2.2 | k141_23_69 or k141_39_195 | -
Adenylosuccinate lyase | (S)-2-[5-Amino-1-(5-phospho-D-ribosyl)imidazole-4-carboxamido]succinate <-> 5-Amino-1-(5-Phospho-D-ribosyl)imidazole-4-carboxamide + Fumarate | cytosol | 4.3.2.2 | k141_23_69 or k141_39_195 | -
Phosphoribosylaminoimidazolecarboxamide formyltransferase | 10-Formyltetrahydrofolate + 5-Amino-1-(5-Phospho-D-ribosyl)imidazole-4-carboxamide <-> 5-Formamido-1-(5-phospho-D-ribosyl)imidazole-4-carboxamide + 5,6,7,8-Tetrahydrofolate | cytosol | 2.1.2.3 | k141_43_200 | -
IMP cyclohydrolase | H2O + IMP <-> 5-Formamido-1-(5-phospho-D-ribosyl)imidazole-4-carboxamide | cytosol | 2.1.2.3, 3.5.4.10 | k141_43_200 | -
Phosphoribosylglycinamide formyltransferase | 10-Formyltetrahydrofolate + N1-(5-Phospho-D-ribosyl)glycinamide <-> N2-Formyl-N1-(5-phospho-D-ribosyl)glycinamide + H+ + 5,6,7,8-Tetrahydrofolate | cytosol | 2.1.2.2 | k141_31_10 or k141_31_11 or k141_31_4 | -
Phosphoribosylformylglycinamidine synthase | ATP + N2-Formyl-N1-(5-phospho-D-ribosyl)glycinamide + L-Glutamine + H2O -> ADP + 2-(Formamido)-N1-(5-phospho-D-ribosyl)acetamidine + L-Glutamate + 2 H+ + Phosphate | cytosol | 6.3.5.3 | k141_31_6 | -
Phosphoribosylaminoimidazole synthase | ATP + 2-(Formamido)-N1-(5-phospho-D-ribosyl)acetamidine -> ADP + 5-amino-1-(5-phospho-D-ribosyl)imidazole + H+ + Phosphate | cytosol | 6.3.3.1 | k141_31_10 or k141_31_11 | -
Phosphoribosylaminoimidazole carboxylase | 5-amino-1-(5-phospho-D-ribosyl)imidazole + ATP + Bicarbonate -> 5-phosphoribosyl-5-carboxyaminoimidazole + ADP + H+ + Phosphate | cytosol | 6.3.4.18 | k141_31_14 or k141_31_15 | -
Phosphoribosylaminoimidazole carboxylase (mutase rxn) | 5-amino-1-(5-phospho-D-ribosyl)imidazole-4-carboxylate <-> 5-phosphoribosyl-5-carboxyaminoimidazole | cytosol | 5.4.99.18 | k141_31_15 | -
Fumarate dependent DHORD | (S)-Dihydroorotate + Fumarate -> Orotate + Succinate | cytosol | 1.3.98.1 | k141_25_47 | -
Orotate phosphoribosyltransferase | Orotidine 5'-phosphate + Diphosphate <-> Orotate + 5-Phospho-alpha-D-ribose 1-diphosphate | cytosol | 2.4.2.10 | k141_43_155 | -
Glutamine phosphoribosyldiphosphate amidotransferase | L-Glutamine + H2O + 5-Phospho-alpha-D-ribose 1-diphosphate -> L-Glutamate + Diphosphate + 5-Phospho-beta-D-ribosylamine | cytosol | 2.4.2.14 | k141_31_9 | -
Phosphoribosylglycinamide synthase | ATP + Glycine + 5-Phospho-beta-D-ribosylamine <-> ADP + N1-(5-Phospho-D-ribosyl)glycinamide + H+ + Phosphate | cytosol | 6.3.4.13 | k141_31_10 or k141_31_11 | -
GAR transformylase-T | ATP + Formate + N1-(5-Phospho-D-ribosyl)glycinamide -> ADP + N2-Formyl-N1-(5-phospho-D-ribosyl)glycinamide + H+ + Phosphate | cytosol | 2.1.2.- | k141_31_4 | -
Aspartate carbamoyltransferase | L-Aspartate + Carbamoyl phosphate -> N-Carbamoyl-L-aspartate + H+ + Phosphate | cytosol | 2.1.3.2 | k141_23_88 or k141_43_149 | -
Dihydroorotase | (S)-Dihydroorotate + H2O <-> N-Carbamoyl-L-aspartate + H+ | cytosol | 3.5.2.3 | k141_43_149 or k141_43_151 | -
CTP synthase (glutamine) | ATP + L-Glutamine + H2O + UTP -> ADP + CTP + L-Glutamate + 2 H+ + Phosphate | cytosol | 6.3.4.2 | k141_43_96 | -
Dihydoorotic acid dehydrogenase (quinone8) | (S)-Dihydroorotate + Ubiquinone-8 -> Orotate + Ubiquinol-8 | cytosol | - | k141_25_47 or k141_43_154 | -
Dihydroorotic acid (menaquinone-8) | (S)-Dihydroorotate + Menaquinone 8 -> Menaquinol 8 + Orotate | cytosol | - | k141_25_47 or k141_43_154 or (k141_43_153 and k141_43_154) | -
Dihydoorotic acid dehydrogenase  irreversible | (S)-Dihydroorotate + O2 -> Hydrogen peroxide + Orotate | cytosol | 1.3.99.11 | k141_43_154 | -
IMP dehydrogenase | H2O + IMP + NAD+ -> H+ + NADH + Xanthosine 5'-phosphate | cytosol | 1.1.1.205 | k141_31_78 or k141_43_166 or (k141_31_78 and k141_43_166) | -
GMP synthase | ATP + Ammonium + Xanthosine 5'-phosphate -> AMP + GMP + 2 H+ + Diphosphate | cytosol | 6.3.5.2 | k141_31_316 or k141_43_72 | -
Guanylate kinase  GMPdATP | DATP + GMP <-> DADP + GDP | cytosol | 2.7.4.8 | k141_23_86 | -
GMP synthase | ATP + L-Glutamine + H2O + Xanthosine 5'-phosphate -> AMP + L-Glutamate + GMP + 2 H+ + Diphosphate | cytosol | 6.3.5.2 | k141_31_316 or k141_43_72 | -
Orotidine-5'-phosphate decarboxylase | H+ + Orotidine 5'-phosphate -> CO2 + UMP | cytosol | 4.1.1.23 | k141_23_87 or k141_43_152 or k141_43_155 | -
Phosphoribosylaminoimidazolesuccinocarboxamide synthase | 5-amino-1-(5-phospho-D-ribosyl)imidazole-4-carboxylate + L-Aspartate + ATP -> (S)-2-[5-Amino-1-(5-phospho-D-ribosyl)imidazole-4-carboxamido]succinate + ADP + H+ + Phosphate | cytosol | 6.3.2.6 | k141_31_5 | -
YUMP synthetase | Alpha-D-Ribose 5-phosphate + Uracil <-> H2O + Pseudouridine 5 phosphate | cytosol | - | k141_31_174 or k141_31_52 or k141_34_19 or (k141_26_73 and k141_34_19) | -